A KEGG organism pathway
Organism: Bradyrhizobium guangdongense (Prokaryotes > Bacteria > Alphaproteobacteria > Bradyrhizobium) (part 2 of 3)
The steps and any description are KEGG's general ones. This genome's genes are matched to them by orthology.

[Reaction sequence 17 (genes listed for only part of it)]
1) Chorismate <=> 4-Hydroxybenzoate. Reaction R01302. No gene is listed for this step.
2) 4-Hydroxybenzoate + all-trans-Polyprenyl diphosphate <=> 4-Hydroxy-3-polyprenylbenzoate. all-trans-Polyprenyl diphosphate + 4-Hydroxybenzoate <=> 4-Hydroxy-3-polyprenylbenzoate + Diphosphate (R05000, EC 2.5.1.39). Catalysed by 4-hydroxybenzoate polyprenyltransferase: X265_31890.
3) 4-Hydroxy-3-polyprenylbenzoate <=> 2-Polyprenylphenol. 2-Polyprenylphenol + CO2 <=> 4-Hydroxy-3-polyprenylbenzoate (R04985, EC 4.1.1.98). Catalysed by 4-hydroxy-3-polyprenylbenzoate decarboxylase: X265_32345; flavin prenyltransferase: X265_16150, X265_32350.
4) 2-Polyprenylphenol <=> 2-Polyprenyl-6-hydroxyphenol. 2-Polyprenylphenol + Prephenate + Acceptor <=> 2-Polyprenyl-6-hydroxyphenol + Phenylpyruvate + CO2 + Reduced acceptor (R13439, EC 1.97.1.15). Catalysed by 2-(all-trans-polyprenyl)phenol 6-hydroxylase (prephenate) UbiU: X265_32335; 2-(all-trans-polyprenyl)phenol 6-hydroxylase (prephenate) UbiV: X265_32330.
5) 2-Polyprenyl-6-hydroxyphenol <=> 2-Polyprenyl-6-methoxyphenol. 2-Polyprenyl-6-hydroxyphenol + S-Adenosyl-L-methionine <=> 2-Polyprenyl-6-methoxyphenol + S-Adenosyl-L-homocysteine (R08769, EC 2.1.1.222). Catalysed by 2-polyprenyl-6-hydroxyphenyl methylase / 3-demethylubiquinone-9 3-methyltransferase: X265_02895.
6) 2-Polyprenyl-6-methoxyphenol <=> 2-Methoxy-6-all-trans-polyprenyl-1,4-benzoquinol. 2-Polyprenyl-6-methoxyphenol + Prephenate + Acceptor <=> 2-Methoxy-6-all-trans-polyprenyl-1,4-benzoquinol + Phenylpyruvate + CO2 + Reduced acceptor (R13440, EC 1.97.1.15). Catalysed by 2-(all-trans-polyprenyl)phenol 6-hydroxylase (prephenate) UbiU: X265_32335; 2-(all-trans-polyprenyl)phenol 6-hydroxylase (prephenate) UbiV: X265_32330.
7) 2-Methoxy-6-all-trans-polyprenyl-1,4-benzoquinol <=> 5-Methoxy-2-methyl-3-(all-trans-polyprenyl)benzene-1,4-diol. S-Adenosyl-L-methionine + 2-Methoxy-6-all-trans-polyprenyl-1,4-benzoquinol <=> S-Adenosyl-L-homocysteine + 5-Methoxy-2-methyl-3-(all-trans-polyprenyl)benzene-1,4-diol (R09737, EC 2.1.1.201). Catalysed by demethylmenaquinone methyltransferase / 2-methoxy-6-polyprenyl-1,4-benzoquinol methylase: X265_00335.
8) 5-Methoxy-2-methyl-3-(all-trans-polyprenyl)benzene-1,4-diol <=> 3-Demethylubiquinol. 5-Methoxy-2-methyl-3-(all-trans-polyprenyl)benzene-1,4-diol + Prephenate + Acceptor <=> 3-Demethylubiquinol + Phenylpyruvate + CO2 + Reduced acceptor (R13441, EC 1.97.1.15). Catalysed by 2-(all-trans-polyprenyl)phenol 6-hydroxylase (prephenate) UbiU: X265_32335; 2-(all-trans-polyprenyl)phenol 6-hydroxylase (prephenate) UbiV: X265_32330.
9) 3-Demethylubiquinol <=> Ubiquinol. S-Adenosyl-L-methionine + 3-Demethylubiquinol <=> S-Adenosyl-L-homocysteine + Ubiquinol (R12657, EC 2.1.1.64). Catalysed by 2-polyprenyl-6-hydroxyphenyl methylase / 3-demethylubiquinone-9 3-methyltransferase: X265_02895.

[Reaction sequence 18 (genes listed for only part of it)]
1) Ammonia <=> L-Glutamine. ATP + L-Glutamate + Ammonia <=> ADP + Orthophosphate + L-Glutamine (R00253, EC 6.3.1.2). Catalysed by glutamine synthetase: X265_17435, glnA (X265_21260), X265_34680.
2) L-Glutamine <=> Carbamoyl phosphate. 2 ATP + L-Glutamine + HCO3- + H2O <=> 2 ADP + Orthophosphate + L-Glutamate + Carbamoyl phosphate (R00575, EC 6.3.5.5). Catalysed by carbamoyl-phosphate synthase large subunit: X265_31200; carbamoyl-phosphate synthase small subunit: X265_31165.
3) Carbamoyl phosphate <=> L-Citrulline. Carbamoyl phosphate + L-Ornithine <=> Orthophosphate + L-Citrulline (R01398, EC 2.1.3.3). Catalysed by ornithine carbamoyltransferase: argF (X265_34540).
4) L-Citrulline <=> N-(L-Arginino)succinate. ATP + L-Citrulline + L-Aspartate <=> AMP + Diphosphate + N-(L-Arginino)succinate (R01954, EC 6.3.4.5). Catalysed by argininosuccinate synthase: X265_01625.
5) N-(L-Arginino)succinate <=> L-Arginine. N-(L-Arginino)succinate <=> Fumarate + L-Arginine (R01086, EC 4.3.2.1). Catalysed by argininosuccinate lyase: argH (X265_33050), X265_39550.
6) L-Arginine <=> CO2 + Ammonia. Reaction R13308. No gene is listed for this step.

[Reaction sequence 19 (genes listed for only part of it)]
1) L-Valine <=> 3-Methyl-2-oxobutanoic acid. Reaction R01214 (X265_02815, X265_31615), as in step 5 of reaction sequence 1.
2) 3-Methyl-2-oxobutanoic acid <=> 2-Dehydropantoate. 5,10-Methylenetetrahydrofolate + 3-Methyl-2-oxobutanoic acid + H2O <=> Tetrahydrofolate + 2-Dehydropantoate (R01226, EC 2.1.2.11). Catalysed by 3-methyl-2-oxobutanoate hydroxymethyltransferase: panB (X265_37380), X265_40310.
3) 2-Dehydropantoate <=> (R)-Pantoate. (R)-Pantoate + NADP+ <=> 2-Dehydropantoate + NADPH + H+ (R02472, EC 1.1.1.169). Catalysed by 2-dehydropantoate 2-reductase: X265_01305, X265_03245, X265_03830, X265_05305, X265_19780, X265_25260, X265_38960.
4) New starting compound: L-Aspartate <=> beta-Alanine. Reaction R00489. No gene is listed for this step.
5) (R)-Pantoate + beta-Alanine <=> Pantothenate. ATP + (R)-Pantoate + beta-Alanine <=> AMP + Diphosphate + Pantothenate (R02473, EC 6.3.2.1). Catalysed by pantoate--beta-alanine ligase: X265_22085, X265_37385.

[Reaction sequence 20 (genes listed for only part of it)]
1) Chorismate <=> Prephenate. Reaction R01715. No gene is listed for this step.
2) Prephenate <=> Phenylpyruvate. Prephenate <=> Phenylpyruvate + H2O + CO2 (R01373, EC 4.2.1.51, 4.2.1.91). Catalysed by cyclohexadienyl dehydratase: X265_19625; prephenate dehydratase: X265_06520.
3) Phenylpyruvate <=> L-Phenylalanine. L-Phenylalanine + 2-Oxoglutarate <=> Phenylpyruvate + L-Glutamate (R00694, EC 2.6.1.1, 2.6.1.57, 2.6.1.9). Catalysed by aspartate aminotransferase: X265_31405, X265_35740, X265_38460, X265_39480, X265_39810; histidinol-phosphate aminotransferase: X265_32960, hisC; aromatic-amino-acid transaminase: X265_37560.

[Reaction sequence 21 (genes listed for only part of it)]
1) Dimethylallyl diphosphate + Isopentenyl diphosphate <=> Geranyl diphosphate. Dimethylallyl diphosphate + Isopentenyl diphosphate <=> Diphosphate + Geranyl diphosphate (R01658, EC 2.5.1.1). Catalysed by farnesyl diphosphate synthase: X265_35255.
2) Geranyl diphosphate + Isopentenyl diphosphate <=> trans,trans-Farnesyl diphosphate. Geranyl diphosphate + Isopentenyl diphosphate <=> Diphosphate + trans,trans-Farnesyl diphosphate (R02003, EC 2.5.1.10). Catalysed by farnesyl diphosphate synthase: X265_35255.
3) trans,trans-Farnesyl diphosphate + Isopentenyl diphosphate <=> Geranylgeranyl diphosphate. Reaction R02061. No gene is listed for this step.

[Reaction sequence 22 (genes listed for only part of it)]
1) Chorismate <=> Prephenate. Reaction R01715. No gene is listed for this step.
2) Prephenate <=> L-Arogenate. Oxaloacetate + L-Arogenate <=> L-Aspartate + Prephenate (R01731, EC 2.6.1.57). Catalysed by aromatic-amino-acid transaminase: X265_37560.
3) L-Arogenate <=> L-Tyrosine. L-Arogenate + NAD+ <=> L-Tyrosine + CO2 + NADH + H+ (R00732, EC 1.3.1.43). Catalysed by cyclohexadieny/prephenate dehydrogenase: X265_32965.

[Further reactions]
Geranylgeranyl diphosphate <=> Prephytoene diphosphate. 2 Geranylgeranyl diphosphate <=> Diphosphate + Prephytoene diphosphate (R02065, EC 2.5.1.32). Catalysed by 15-cis-phytoene synthase: X265_20245.
Prephytoene diphosphate <=> 15-cis-Phytoene. Prephytoene diphosphate <=> Diphosphate + 15-cis-Phytoene (R04218, EC 2.5.1.32). Catalysed by 15-cis-phytoene synthase: X265_20245.
Acetyl-CoA <=> Acetoacetyl-CoA. 2 Acetyl-CoA <=> CoA + Acetoacetyl-CoA (R00238, EC 2.3.1.9). Catalysed by acetyl-CoA C-acetyltransferase: X265_02830, X265_06460, X265_11495, X265_22555, X265_23670, X265_23750, X265_26270, X265_28990, X265_31320, X265_32815, X265_34100.
trans-Anhydromevalonate 5-phosphate <=> Isopentenyl phosphate. trans-Anhydromevalonate 5-phosphate <=> Isopentenyl phosphate + CO2 (R12895, EC 4.1.1.126). Catalysed by flavin prenyltransferase: X265_16150, X265_32350.
(5S,6S)-6-Amino-5-hydroxycyclohexa-1,3-diene-1-carboxylate <=> (1R,6S)-6-Amino-5-oxocyclohex-2-ene-1-carboxylate (R09707, EC 5.3.3.17). Catalysed by trans-2,3-dihydro-3-hydroxyanthranilate isomerase: X265_15425.
5-Methylphenazine-1-carboxylate <=> Pyocyanine. 5-Methylphenazine-1-carboxylate + NADH + Oxygen <=> Pyocyanine + NAD+ + CO2 + H2O (R11346, EC 1.14.13.218). Catalysed by 5-methylphenazine-1-carboxylate 1-monooxygenase: X265_12385, X265_28550.
Demethylmenaquinol <=> Menaquinol. Demethylmenaquinol + S-Adenosyl-L-methionine <=> Menaquinol + S-Adenosyl-L-homocysteine (R09736, EC 2.1.1.163). Catalysed by demethylmenaquinone methyltransferase / 2-methoxy-6-polyprenyl-1,4-benzoquinol methylase: X265_00335.
2-Polyprenyl-6-methoxyphenol <=> 2-Methoxy-6-all-trans-polyprenyl-1,4-benzoquinol. 2-Polyprenyl-6-methoxyphenol + Oxygen <=> 2-Methoxy-6-all-trans-polyprenyl-1,4-benzoquinol + H2O (R12658, EC 1.14.13.-). Catalysed by 2-octaprenyl-6-methoxyphenol hydroxylase: X265_01230, X265_19730.
D-Fructose 6-phosphate <=> D-Mannose 6-phosphate. D-Mannose 6-phosphate <=> D-Fructose 6-phosphate (R00772, EC 5.3.1.8). Catalysed by mannose-6-phosphate isomerase: X265_03770; mannose-1-phosphate guanylyltransferase / mannose-6-phosphate isomerase: X265_14090, X265_29260.
D-Mannose 6-phosphate <=> D-Mannose 1-phosphate (R01818, EC 5.4.2.8). Catalysed by phosphomannomutase / phosphoglucomutase: X265_04400.
D-Mannose 1-phosphate <=> GDP-mannose. GTP + D-Mannose 1-phosphate <=> Diphosphate + GDP-mannose (R00885, EC 2.7.7.13). Catalysed by mannose-1-phosphate guanylyltransferase / mannose-6-phosphate isomerase: X265_14090, X265_29260.
L-Galactose <=> L-Galactono-1,4-lactone. L-Galactose + NAD+ <=> L-Galactono-1,4-lactone + NADH + H+ (R07675, EC 1.1.1.122). Catalysed by D-threo-aldose 1-dehydrogenase: X265_34280.
Glycine <=> 5-Aminolevulinate. Succinyl-CoA + Glycine <=> 5-Aminolevulinate + CoA + CO2 (R00830, EC 2.3.1.37). Catalysed by 5-aminolevulinate synthase: hemA (X265_33895).
Anthranilate <=> Anthraniloyl-CoA. ATP + Anthranilate + CoA <=> AMP + Diphosphate + Anthraniloyl-CoA (R00982, EC 6.2.1.32). Catalysed by 2-aminobenzoate-CoA ligase: X265_12405.
Anthraniloyl-CoA <=> 2-Methylquinolin-4-ol. Anthraniloyl-CoA + 2 Malonyl-CoA <=> 2-Methylquinolin-4-ol + 3 CO2 + 3 CoA (R12049, EC 2.3.1.-). Catalysed by acyl carrier protein: X265_17030.
Indoleglycerol phosphate <=> Indole. Indoleglycerol phosphate <=> Indole + D-Glyceraldehyde 3-phosphate (R02340, EC 4.2.1.20). Catalysed by tryptophan synthase alpha chain: X265_00405; tryptophan synthase beta chain: trpB.
L-Methionine <=> S-Adenosyl-L-methionine. Orthophosphate + Diphosphate + S-Adenosyl-L-methionine <=> ATP + L-Methionine + H2O (R00177, EC 2.5.1.6). Catalysed by S-adenosylmethionine synthetase: X265_13965.
Phosphoenolpyruvate <=> 3-Phosphonopyruvate (R00661, EC 5.4.2.9). Catalysed by phosphoenolpyruvate phosphomutase: aepX (X265_36095).
L-Tryptophan <=> Tryptamine. L-Tryptophan <=> Tryptamine + CO2 (R00685, EC 4.1.1.105, 4.1.1.28). Catalysed by aromatic-L-amino-acid/L-tryptophan decarboxylase: X265_14455.
L-Arogenate <=> L-Phenylalanine. L-Arogenate <=> L-Phenylalanine + H2O + CO2 (R00691, EC 4.2.1.51, 4.2.1.91). Catalysed by cyclohexadienyl dehydratase: X265_19625; prephenate dehydratase: X265_06520.
3-Dehydroshikimate <=> 3,4-Dihydroxybenzoate. 3-Dehydroshikimate <=> 3,4-Dihydroxybenzoate + H2O (R01627, EC 4.2.1.118). Catalysed by 3-dehydroshikimate dehydratase: X265_34765.
L-Glutamate + L-Cysteine => gamma-L-Glutamyl-L-cysteine. ATP + L-Glutamate + L-Cysteine <=> ADP + Orthophosphate + gamma-L-Glutamyl-L-cysteine (R00894, EC 6.3.2.2). Catalysed by glutamate---cysteine ligase: X265_34070.
L-Histidine => Hercynine. L-Histidine + 3 S-Adenosyl-L-methionine + H+ <=> Hercynine + 3 S-Adenosyl-L-homocysteine (R01169, EC 2.1.1.44). Catalysed by L-histidine Nalpha-methyltransferase: egtD (X265_15080).
trans,trans-Farnesyl diphosphate <=> di-trans,poly-cis-Undecaprenyl diphosphate. trans,trans-Farnesyl diphosphate + 8 Isopentenyl diphosphate <=> di-trans,poly-cis-Undecaprenyl diphosphate + 8 Diphosphate (R06447, EC 2.5.1.31). Catalysed by undecaprenyl diphosphate synthase: X265_20785, uppS (X265_35610).
trans,trans-Farnesyl diphosphate <=> all-trans-Octaprenyl diphosphate. trans,trans-Farnesyl diphosphate + 5 Isopentenyl diphosphate <=> all-trans-Octaprenyl diphosphate + 5 Diphosphate (R09248, EC 2.5.1.90). Catalysed by octaprenyl-diphosphate synthase: X265_28395.
Acyl-carrier protein + Malonyl-CoA <=> Malonyl-[acyl-carrier protein]. Malonyl-CoA + Acyl-carrier protein <=> CoA + Malonyl-[acyl-carrier protein] (R01626, EC 2.3.1.39). Catalysed by [acyl-carrier-protein] S-malonyltransferase: fabD (X265_17020).
Acetyl-CoA <=> Malonyl-CoA. ATP + Acetyl-CoA + HCO3- <=> ADP + Orthophosphate + Malonyl-CoA (R00742, EC 6.4.1.2). Catalysed by acetyl-CoA carboxylase, biotin carboxylase subunit: accC (X265_17970), accC (X265_38475), X265_39755; acetyl-CoA carboxylase carboxyl transferase subunit alpha: X265_02995; acetyl-CoA carboxylase carboxyl transferase subunit beta: X265_00400; acetyl-CoA carboxylase biotin carboxyl carrier protein: X265_17975, X265_38470, X265_38490, X265_39545, X265_39765, X265_39780.
Acetaldehyde <=> Acetate. Acetaldehyde + NAD+ + H2O <=> Acetate + NADH + H+ (R00710, EC 1.2.1.3). Catalysed by aldehyde dehydrogenase (NAD+): X265_11010, X265_24445, X265_26795, X265_32265.
Acetate <=> Acetyl-CoA. ATP + Acetate + CoA <=> AMP + Diphosphate + Acetyl-CoA (R00235, EC 6.2.1.1). Catalysed by acetyl-CoA synthetase: acs (X265_01400), X265_23625, X265_31150.
cis-beta-D-Glucosyl-2-hydroxycinnamate <=> cis-2-Hydroxycinnamate. cis-beta-D-Glucosyl-2-hydroxycinnamate + H2O <=> cis-2-Hydroxycinnamate + D-Glucose (R04998, EC 3.2.1.21). Catalysed by beta-glucosidase: X265_11490, X265_27605.
Acetaldehyde <=> Acetate. Acetaldehyde + NADP+ + H2O <=> Acetate + NADPH + H+ (R00711, EC 1.2.1.-). Catalysed by aldehyde dehydrogenase: X265_20520.
Malonyl-CoA <=> Dodecanoyl-[acyl-carrier protein]. Malonyl-CoA + Acetyl-CoA <=> Dodecanoyl-[acyl-carrier protein] (R11671). Catalysed by 3-oxoacyl-[acyl-carrier protein] reductase: X265_04930, X265_06895, X265_06900, X265_07270, X265_09855, fabG (X265_17025), X265_27140, X265_32700, X265_33500, X265_37710, X265_38585, X265_39600; enoyl-[acyl-carrier protein] reductase I: X265_00280, X265_08185, X265_27770; [acyl-carrier-protein] S-malonyltransferase: fabD.
4-Hydroxybenzoyl-CoA <=> 4-Hydroxybenzoate. 4-Hydroxybenzoyl-CoA + H2O <=> 4-Hydroxybenzoate + CoA (R01301, EC 3.1.2.23). Catalysed by 4-hydroxybenzoyl-CoA thioesterase: X265_33290.
L-Aspartate <=> Oxaloacetate. L-Aspartate + 2-Oxoglutarate <=> Oxaloacetate + L-Glutamate (R00355, EC 2.6.1.1). Catalysed by aspartate aminotransferase: X265_31405, X265_35740, X265_38460, X265_39480, X265_39810.
Oxaloacetate <=> Phosphoenolpyruvate. ATP + Oxaloacetate <=> ADP + Phosphoenolpyruvate + CO2 (R00341, EC 4.1.1.49). Catalysed by phosphoenolpyruvate carboxykinase (ATP): X265_04330.
Pyruvate <=> Phosphoenolpyruvate. ATP + Pyruvate + H2O <=> AMP + Phosphoenolpyruvate + Orthophosphate (R00199, EC 2.7.9.2). Catalysed by pyruvate, water dikinase: X265_27635.
Pyruvate <=> Phosphoenolpyruvate. ATP + Pyruvate <=> ADP + Phosphoenolpyruvate (R00200, EC 2.7.1.40). Catalysed by pyruvate kinase: pyk (X265_07555), pyk (X265_38625), pyk (X265_40210).
Pyruvate <=> Acetyl-CoA. Pyruvate + CoA + NAD+ <=> Acetyl-CoA + CO2 + NADH + H+ (R00209, EC 1.2.1.104). Catalysed by pyruvate dehydrogenase E1 component subunit alpha: pdhA (X265_20510); pyruvate dehydrogenase E1 component subunit beta: X265_20505; pyruvate dehydrogenase E1 component: X265_13460, X265_26800; dihydrolipoyl dehydrogenase: X265_02025, lpdA; pyruvate dehydrogenase E2 component (dihydrolipoyllysine-residue acetyltransferase): X265_13465, X265_20490.
Pyruvate <=> Acetyl-CoA. 2 Reduced ferredoxin + Acetyl-CoA + CO2 + 2 H+ <=> 2 Oxidized ferredoxin + Pyruvate + CoA (R01196, EC 1.2.7.11). Catalysed by 2-oxoglutarate/2-oxoacid ferredoxin oxidoreductase subunit alpha: X265_09520; 2-oxoglutarate/2-oxoacid ferredoxin oxidoreductase subunit beta: X265_09515.
4-Coumarate <=> 4-Hydroxystyrene. 4-Coumarate <=> 4-Hydroxystyrene + CO2 (R02952, EC 4.1.1.102). Catalysed by flavin prenyltransferase: X265_16150, X265_32350.
Sinapyl alcohol <=> Syringyl lignin (R03919, EC 1.11.1.21). Catalysed by catalase-peroxidase: katG (X265_00255).
3,4-Dihydroxy-L-phenylalanine <=> Dopamine. 3,4-Dihydroxy-L-phenylalanine <=> Dopamine + CO2 (R02080, EC 4.1.1.28). Catalysed by aromatic-L-amino-acid/L-tryptophan decarboxylase: X265_14455.
Dopamine <=> 3,4-Dihydroxyphenylacetaldehyde. Dopamine + H2O + Oxygen <=> 3,4-Dihydroxyphenylacetaldehyde + Ammonia + Hydrogen peroxide (R04300, EC 1.4.3.4). Catalysed by monoamine oxidase: X265_01555.
L-Tyrosine <=> 3-(4-Hydroxyphenyl)pyruvate. L-Tyrosine + 2-Oxoglutarate <=> 3-(4-Hydroxyphenyl)pyruvate + L-Glutamate (R00734, EC 2.6.1.1, 2.6.1.57, 2.6.1.9). Catalysed by aspartate aminotransferase: X265_31405, X265_35740, X265_38460, X265_39480, X265_39810; histidinol-phosphate aminotransferase: X265_32960, hisC; aromatic-amino-acid transaminase: X265_37560.
L-Tyrosine <=> Tyramine. L-Tyrosine <=> Tyramine + CO2 (R00736, EC 4.1.1.28). Catalysed by aromatic-L-amino-acid/L-tryptophan decarboxylase: X265_14455.
Coniferyl alcohol <=> Guaiacyl lignin (R02596, EC 1.11.1.21). Catalysed by catalase-peroxidase: katG.
4-Coumaryl alcohol <=> p-Hydroxyphenyl lignin (R04007, EC 1.11.1.21). Catalysed by catalase-peroxidase: katG.
Dimethylallyl diphosphate <=> tRNA containing 6-isopentenyladenosine. Dimethylallyl diphosphate + tRNA adenine <=> Diphosphate + tRNA containing 6-isopentenyladenosine (R01122, EC 2.5.1.75). Catalysed by tRNA dimethylallyltransferase: X265_10645.
Dimethylallyl diphosphate <=> 1-Hydroxy-2-methyl-2-butenyl 4-diphosphate. Dimethylallyl diphosphate + 2 Oxidized ferredoxin + H2O <=> 1-Hydroxy-2-methyl-2-butenyl 4-diphosphate + 2 Reduced ferredoxin + 2 H+ (R08210, EC 1.17.7.4). Catalysed by 4-hydroxy-3-methylbut-2-en-1-yl diphosphate reductase: ispH, X265_25955.
Menaquinone <=> Menaquinol. Menaquinone + H+ + NADH <=> Menaquinol + NAD+ (R02964, EC 1.6.5.2). Catalysed by NAD(P)H dehydrogenase (quinone): X265_32095.
Phenazine-1-carboxylate <=> 1-Hydroxyphenazine. Phenazine-1-carboxylate + NADH + Oxygen + H+ <=> 1-Hydroxyphenazine + NAD+ + CO2 + H2O (R11578, EC 1.14.13.218). Catalysed by 5-methylphenazine-1-carboxylate 1-monooxygenase: X265_12385, X265_28550.
Phylloquinol <=> Phylloquinone. Phylloquinone + NADH + H+ <=> Phylloquinol + NAD+ (R03816, EC 1.6.5.2). Catalysed by NAD(P)H dehydrogenase (quinone): X265_32095.
2-Oxoglutarate <=> Succinyl-CoA. 2 Reduced ferredoxin + Succinyl-CoA + CO2 + 2 H+ <=> 2 Oxidized ferredoxin + 2-Oxoglutarate + CoA (R01197, EC 1.2.7.11, 1.2.7.3). Catalysed by 2-oxoglutarate/2-oxoacid ferredoxin oxidoreductase subunit alpha: X265_09520; 2-oxoglutarate/2-oxoacid ferredoxin oxidoreductase subunit beta: X265_09515.
2-Oxoglutarate <=> Succinyl-CoA. 2-Oxoglutarate + CoA + NAD+ <=> Succinyl-CoA + CO2 + NADH + H+ (R08549, EC 1.2.1.105). Catalysed by 2-oxoglutarate dehydrogenase E1 component: sucA (X265_02010); dihydrolipoyl dehydrogenase: X265_02025, lpdA; 2-oxoglutarate dehydrogenase E2 component (dihydrolipoamide succinyltransferase): X265_02015.
L-Glutamate <=> 2-Oxoglutarate. 2 L-Glutamate + NADP+ <=> L-Glutamine + 2-Oxoglutarate + NADPH + H+ (R00114, EC 1.4.1.13). Catalysed by glutamate synthase (NADPH) large chain: X265_32505, X265_36175; glutamate synthase (NADPH) small chain: gltD (X265_32510).
L-Glutamate <=> L-Glutamyl 5-phosphate. ATP + L-Glutamate <=> ADP + L-Glutamyl 5-phosphate (R00239, EC 2.7.2.11). Catalysed by glutamate 5-kinase: X265_02130.
L-Glutamate <=> N-Acetyl-L-glutamate. Acetyl-CoA + L-Glutamate <=> CoA + N-Acetyl-L-glutamate (R00259, EC 2.3.1.1). Catalysed by glutamate N-acetyltransferase / amino-acid N-acetyltransferase: X265_02935.
N-Acetyl-L-glutamate <=> N-Acetyl-L-glutamate 5-phosphate. ATP + N-Acetyl-L-glutamate <=> ADP + N-Acetyl-L-glutamate 5-phosphate (R02649, EC 2.7.2.8). Catalysed by acetylglutamate kinase: argB (X265_04525).
L-Glutamate + L-Aspartate 4-semialdehyde <=> 2-Oxoglutarate + L-2,4-Diaminobutanoate (R06977, EC 2.6.1.76). Catalysed by diaminobutyrate-2-oxoglutarate transaminase: ectB (X265_36910).
Uroporphyrinogen I <=> Coproporphyrinogen I. Uroporphyrinogen I <=> Coproporphyrinogen I + 4 CO2 (R04972, EC 4.1.1.37). Catalysed by uroporphyrinogen decarboxylase: X265_29155.
Heme <=> Heme O. Heme + H2O + trans,trans-Farnesyl diphosphate <=> Heme O + Diphosphate (R07411, EC 2.5.1.141). Catalysed by heme o synthase: X265_34030.
Heme O <=> Heme A. Heme O + H2O + 2 Acceptor <=> Heme A + 2 Reduced acceptor (R07412, EC 1.17.99.9). Catalysed by heme a synthase: X265_21330.
Heme <=> Biliverdin-IX-delta. Heme + 3 Reduced acceptor + 3 Oxygen <=> Biliverdin-IX-delta + CO + Fe2+ + 3 Acceptor + 3 H2O (R11816, EC 1.14.99.58). Catalysed by heme oxygenase (biliverdin-IX-beta and delta-forming): X265_04320.
3-Phospho-D-glycerate <=> 3-Phospho-D-glyceroyl phosphate. ATP + 3-Phospho-D-glycerate <=> ADP + 3-Phospho-D-glyceroyl phosphate (R01512, EC 2.7.2.3). Catalysed by phosphoglycerate kinase: pgk (X265_07045).
3-Phospho-D-glycerate <=> 3-Phosphonooxypyruvate. 3-Phospho-D-glycerate + NAD+ <=> 3-Phosphonooxypyruvate + NADH + H+ (R01513, EC 1.1.1.95). Catalysed by D-3-phosphoglycerate dehydrogenase / 2-oxoglutarate reductase: X265_04810, X265_07845, X265_10450, X265_19610, X265_25150, X265_26360, X265_31325.
L-Serine <=> Pyruvate. L-Serine <=> Pyruvate + Ammonia (R00220, EC 4.3.1.19). Catalysed by threonine dehydratase: X265_06495, X265_14190, X265_20240.
L-Serine <=> O-Phospho-L-serine. O-Phospho-L-serine + H2O <=> L-Serine + Orthophosphate (R00582, EC 3.1.3.3). Catalysed by phosphoserine phosphatase: serB (X265_10640).
O-Phospho-L-serine <=> 3-Phosphonooxypyruvate. O-Phospho-L-serine + 2-Oxoglutarate <=> 3-Phosphonooxypyruvate + L-Glutamate (R04173, EC 2.6.1.52). Catalysed by phosphoserine aminotransferase: X265_31330.
L-Cystathionine <=> L-Homocysteine. L-Cystathionine + H2O <=> L-Homocysteine + Ammonia + Pyruvate (R01286, EC 4.4.1.13). Catalysed by cysteine-S-conjugate beta-lyase: metC (X265_18945).
L-Homocysteine <=> L-Methionine. 5-Methyltetrahydrofolate + L-Homocysteine <=> Tetrahydrofolate + L-Methionine (R00946, EC 2.1.1.13). Catalysed by 5-methyltetrahydrofolate--homocysteine methyltransferase: X265_06505.
2-(2'-Methylthio)ethylmalic acid <=> 3-(2'-Methylthio)ethylmalic acid (R08620, EC 4.2.1.170). Catalysed by 3-isopropylmalate/(R)-2-methylmalate dehydratase large subunit: leuC.
2-Oxo-5-methylthiopentanoic acid <=> Homomethionine. 2-Oxo-5-methylthiopentanoic acid + L-Amino acid <=> Homomethionine + 2-Oxo acid (R08622, EC 2.6.1.-). Catalysed by branched-chain amino acid aminotransferase: X265_02815, X265_31615.
L-Homocysteine <=> L-Methionine. 5-Methyltetrahydropteroyltri-L-glutamate + L-Homocysteine <=> Tetrahydropteroyltri-L-glutamate + L-Methionine (R04405, EC 2.1.1.14). Catalysed by 5-methyltetrahydropteroyltriglutamate--homocysteine methyltransferase: X265_15595.
D-Glycerate <=> 2-Phospho-D-glycerate. D-Glycerate + ATP <=> 2-Phospho-D-glycerate + ADP (R08572, EC 2.7.1.165). Catalysed by glycerate 2-kinase: X265_06405, X265_38095.
2-Phospho-D-glycerate <=> Phosphoenolpyruvate. 2-Phospho-D-glycerate <=> Phosphoenolpyruvate + H2O (R00658, EC 4.2.1.11). Catalysed by enolase 1/2/3: X265_20550.
2-Phospho-D-glycerate <=> 3-Phospho-D-glycerate (R01518, EC 5.4.2.11). Catalysed by 2,3-bisphosphoglycerate-dependent phosphoglycerate mutase: X265_00780.
Ammonia <=> L-Glutamine. L-Glutamine + H2O <=> L-Glutamate + Ammonia (R00256, EC 3.5.1.2, 6.3.5.5). Catalysed by glutaminase: glsA (X265_23715); carbamoyl-phosphate synthase large subunit: X265_31200; carbamoyl-phosphate synthase small subunit: X265_31165; phosphoribosylformylglycinamidine synthase subunit PurQ / glutaminase: X265_15035.
L-Proline <=> (S)-1-Pyrroline-5-carboxylate. L-Proline + NAD+ <=> (S)-1-Pyrroline-5-carboxylate + NADH + H+ (R01248, EC 1.5.1.2). Catalysed by pyrroline-5-carboxylate reductase: X265_31595, X265_39435.
L-Proline <=> (S)-1-Pyrroline-5-carboxylate. L-Proline + NADP+ <=> (S)-1-Pyrroline-5-carboxylate + NADPH + H+ (R01251, EC 1.5.1.2). Catalysed by pyrroline-5-carboxylate reductase: X265_31595, X265_39435.
L-Proline <=> (S)-1-Pyrroline-5-carboxylate. L-Proline + Quinone <=> (S)-1-Pyrroline-5-carboxylate + Hydroquinone (R01253, EC 1.5.5.2). Catalysed by RHH-type transcriptional regulator, proline utilization regulon repressor / proline dehydrogenase / delta 1-pyrroline-5-carboxylate dehydrogenase: X265_30540.
ATP + Glycerol <=> ADP + sn-Glycerol 3-phosphate (R00847, EC 2.7.1.30). Catalysed by glycerol kinase: glpK (X265_06485).
Links D-Glyceraldehyde and D-Glycerate. D-Glyceraldehyde + NAD+ + H2O <=> D-Glycerate + NADH + H+ (R01752, EC 1.2.1.3). Catalysed by aldehyde dehydrogenase (NAD+): X265_11010, X265_24445, X265_26795, X265_32265.
CDP-diacylglycerol <=> Phosphatidylserine. CDP-diacylglycerol + L-Serine <=> CMP + Phosphatidylserine (R01800, EC 2.7.8.8). Catalysed by CDP-diacylglycerol---serine O-phosphatidyltransferase: X265_24365.
Phosphatidylserine <=> Phosphatidylethanolamine. Phosphatidylserine <=> Phosphatidylethanolamine + CO2 (R02055, EC 4.1.1.65). Catalysed by phosphatidylserine decarboxylase: psd (X265_10055), X265_24370.
Phosphatidate <=> CDP-diacylglycerol. CTP + Phosphatidate <=> Diphosphate + CDP-diacylglycerol (R01799, EC 2.7.7.41). Catalysed by phosphatidate cytidylyltransferase: X265_20780.
CDP-diacylglycerol <=> Phosphatidylcholine. CDP-diacylglycerol + Choline <=> CMP + Phosphatidylcholine (R05794, EC 2.7.8.24). Catalysed by phosphatidylcholine synthase: X265_19725.
Phosphatidate <=> 1-Acyl-sn-glycerol 3-phosphate. Phosphatidate + CoA <=> 1-Acyl-sn-glycerol 3-phosphate + Acyl-CoA (R02241, EC 2.3.1.51). Catalysed by 1-acyl-sn-glycerol-3-phosphate acyltransferase: X265_32995.
1,2-Diacyl-sn-glycerol <=> Phosphatidate. ATP + 1,2-Diacyl-sn-glycerol <=> ADP + Phosphatidate (R02240, EC 2.7.1.107). Catalysed by diacylglycerol kinase (ATP): X265_24420.
Links Triacylglycerol and 1,2-Diacyl-sn-glycerol. Triacylglycerol + CoA <=> 1,2-Diacyl-sn-glycerol + Acyl-CoA (R02251, EC 2.3.1.20). Catalysed by wax synthase / diacylglycerol O-acyltransferase: X265_26560.
Phosphatidylcholine <=> (9Z,12Z,15Z)-Octadecatrienoic acid. Phosphatidylcholine + H2O <=> 2-Acyl-sn-glycero-3-phosphocholine + (9Z,12Z,15Z)-Octadecatrienoic acid (R07860, EC 3.1.1.32). Catalysed by cGAMP-activated phospholipase: X265_39090.
Phosphatidylethanolamine <=> Phosphatidyl-N-methylethanolamine. S-Adenosyl-L-methionine + Phosphatidylethanolamine <=> S-Adenosyl-L-homocysteine + Phosphatidyl-N-methylethanolamine (R02056, EC 2.1.1.17). Catalysed by phosphatidylethanolamine/phosphatidyl-N-methylethanolamine N-methyltransferase: X265_00805, X265_08120, X265_10040, X265_20585.
Phosphatidyl-N-methylethanolamine <=> Phosphatidyl-N-dimethylethanolamine. S-Adenosyl-L-methionine + Phosphatidyl-N-methylethanolamine <=> S-Adenosyl-L-homocysteine + Phosphatidyl-N-dimethylethanolamine (R03424, EC 2.1.1.71). Catalysed by phosphatidylethanolamine/phosphatidyl-N-methylethanolamine N-methyltransferase: X265_00805, X265_08120, X265_10040, X265_20585.

Name of this pathway: Biosynthesis of secondary metabolites - Bradyrhizobium guangdongense
KEGG pathway bgq01110
